Path2Models BMID000000141682: Pyruvate metabolism
Organism: Leptospira biflexa serovar Patoc (strain Patoc 1 / Ames)
31 reactions and 38 genes.
The model assigns no subsystems; reactions are grouped by the KEGG pathway of their KEGG reaction, so a group may be only a fragment of its pathway. Arrows are two-way because the pipeline did not curate directions.

1. Acetyl-CoA:acetyl-CoA C-acetyltransferase (MNXR341_i), EC 2.3.1.16, 2.3.1.9
   CoA + acetoacetyl-CoA(4-) <-> 2 acetyl-CoA(4-)  (intracellular)
   Genes: LBF_0344 or LBF_0577 or LBF_1737 or LBF_3287
   KEGG R00238

2. acetyl-CoA:enzyme N6-(dihydrolipoyl)lysine S-acetyltransferase (MNXR15075_i), EC 2.3.1.12
   dihydrolipoylprotein + acetyl-CoA(4-) <-> CoA + [Dihydrolipoyllysine-residue acetyltransferase] S-acetyldihydrolipoyllysine  (intracellular)
   Genes: LBF_1505 or LBF_1023 or LBF_1506 or LBF_1848 or LBF_2820
   KEGG R02569

3. R03270 (MNXR59470_i), EC 1.2.4.1
   H(+) + [Dihydrolipoyllysine-residue acetyltransferase] S-acetyldihydrolipoyllysine + Thiamine diphosphate <-> 2-Hydroxyethyl-ThPP + Enzyme N6-(lipoyl)lysine  (intracellular)
   Genes: LBF_1506 or LBF_1023 or LBF_1505 or LBF_1848 or LBF_2820
   KEGG R03270

4. pyruvate:thiamin diphosphate acetaldehydetransferase (decarboxylating) (MNXR59103_i), EC 1.2.4.1, 2.2.1.6, 4.1.1.1
   H(+) + H(+) + pyruvate + Thiamine diphosphate <-> CO(2) + 2-Hydroxyethyl-ThPP  (intracellular)
   Genes: LBF_1506 or LBF_0583 or LBF_0766 or LBF_2291 or LBF_2292 or LBF_1023 or LBF_1505 or LBF_1848 or LBF_2820
   KEGG R00014

5. ATP:oxaloacetate carboxy-lyase (transphosphorylating;phosphoenolpyruvate-forming) (MNXR4383_i), EC 4.1.1.49
   CO(2) + ADP + phosphoenolpyruvate <-> ATP + oxaloacetate  (intracellular)
   Genes: LBF_2886
   KEGG R00341

6. (S)-malate:NAD+ oxidoreductase (MNXR3464_i), EC 1.1.1.299, 1.1.1.37, 1.1.1.38
   H(+) + NADH(2-) + oxaloacetate <-> NAD(+) + (S)-malate  (intracellular)
   Genes: LBF_1102
   KEGG R00342

7. (S)-malate hydro-lyase (fumarate-forming) (MNXR2338_i), EC 4.2.1.2
   H2O + fumarate(2-) <-> (S)-malate  (intracellular)
   Genes: LBF_3021 or LBF_3027
   KEGG R01082

8. (S)-Malate:NADP+ oxidoreductase(oxaloacetate-decarboxylating) (MNXR3471_i), EC 1.1.1.38, 1.1.1.39, 1.1.1.40, 4.1.1.3
   CO(2) + pyruvate + NADPH <-> NADP(+) + (S)-malate  (intracellular)
   Genes: LBF_0140
   KEGG R00216

9. (S)-Malate:(acceptor) oxidoreductase (MNXR59231_i), EC 1.1.5.4, 1.1.99.16
   H(+) + FAD + (S)-malate <-> H(+) + FADH2 + oxaloacetate  (intracellular)
   Genes: LBF_1037
   KEGG R01257

10. phosphate:oxaloacetate carboxy-lyase (adding phosphate;phosphoenolpyruvate-forming) (MNXR4381_i), EC 4.1.1.31
   H(+) + oxaloacetate + phosphate <-> CO(2) + H2O + phosphoenolpyruvate  (intracellular)
   Genes: LBF_2886
   KEGG R00345

11. (S)-malate:NAD+ oxidoreductase (decarboxylating) (MNXR3470_i), EC 1.1.1.38, 1.1.1.39, 1.1.1.40, 4.1.1.3
   NAD(+) + (S)-malate <-> NADH(2-) + CO(2) + pyruvate  (intracellular)
   Genes: LBF_0140
   KEGG R00214

12. pyruvate:ferredoxin 2-oxidoreductase (CoA-acetylating) (MNXR56605_i), EC 1.2.7.-, 1.2.7.1
   H(+) + CO(2) + reduced ferredoxin + acetyl-CoA(4-) <-> CoA + oxidized ferredoxin + pyruvate  (intracellular)
   Genes: LBF_1023 or LBF_1505 or LBF_1506 or LBF_1848 or LBF_2820
   KEGG R01196

13. ATP:pyruvate 2-O-phosphotransferase (MNXR4545_i), EC 2.7.1.40
   pyruvate + ATP <-> H(+) + ADP + phosphoenolpyruvate  (intracellular)
   Genes: LBF_0740 or LBF_4260 or LBF_0084
   KEGG R00200

14. NTP:pyruvate O2-phosphotransferase (MNXR15015_i), EC 2.7.1.40
   pyruvate + ribonucleoside triphosphate <-> ribonucleoside diphosphate + phosphoenolpyruvate  (intracellular)
   Genes: LBF_0740 or LBF_4260
   KEGG R02320

15. GTP:oxaloacetate carboxy-lyase (adding GTP;phosphoenolpyruvate-forming) (MNXR55831_i), EC 4.1.1.32
   H(+) + oxaloacetate + GTP <-> CO(2) + GDP(2-) + phosphoenolpyruvate  (intracellular)
   Genes: LBF_2886
   KEGG R00431

16. ITP:oxaloacetate carboxy-lyase (adding ITP; phosphoenolpyruvate-forming) (MNXR57656_i), EC 4.1.1.32, 4.1.1.49
   H(+) + CO(2) + phosphoenolpyruvate + IDP <-> ITP(3-) + oxaloacetate  (intracellular)
   Genes: LBF_2886
   KEGG R00726

17. (S)-malate:NADP+ oxidoreductase (MNXR3468_i), EC 1.1.1.299, 1.1.1.82
   H(+) + oxaloacetate + NADPH <-> NADP(+) + (S)-malate  (intracellular)
   Genes: LBF_1102
   KEGG R00343

18. Acetaldehyde:NADP+ oxidoreductase (MNXR658_i), EC 1.2.1.3, 1.2.1.4, 1.2.1.5
   H2O + NADP(+) + acetaldehyde <-> 2 H(+) + acetate + NADPH  (intracellular)
   Genes: LBF_2843
   KEGG R00711

19. Acetaldehyde:NAD+ oxidoreductase (MNXR657_i), EC 1.17.1.4, 1.2.1.18, 1.2.1.19, 1.2.1.21, 1.2.1.22, 1.2.1.24, 1.2.1.28, 1.2.1.3, 1.2.1.31, 1.2.1.32, 1.2.1.36, 1.2.1.39, 1.2.1.41, 1.2.1.46, 1.2.1.47, 1.2.1.48, 1.2.1.5, 1.2.1.69, 1.2.1.8, 1.5.1.12
   H2O + acetaldehyde + NAD(+) <-> 2 H(+) + NADH(2-) + acetate  (intracellular)
   Genes: LBF_2843
   KEGG R00710

20. Acetyl-CoA hydrolase (MNXR429_i), EC 3.1.2.1
   H2O + acetyl-CoA(4-) <-> H(+) + CoA + acetate  (intracellular)
   Genes: LBF_0820
   KEGG R00227

21. ATP:acetate adenylyltransferase (MNXR56306_i), EC 6.2.1.1
   H(+) + acetate + ATP <-> diphosphate(3-) + acetyl AMP  (intracellular)
   Genes: LBF_3332
   KEGG R00316

22. acetyl adenylate:CoA acetyltransferase (MNXR56276_i), EC 6.2.1.1
   H(+) + AMP + acetyl-CoA(4-) <-> CoA + acetyl AMP  (intracellular)
   Genes: LBF_3332
   KEGG R00236

23. Acetyl phosphate phosphohydrolase (MNXR461_i), EC 3.6.1.7
   H2O + acetyl phosphate(2-) <-> H(+) + acetate + phosphate  (intracellular)
   Genes: LBF_3213
   KEGG R00317

24. Acetate:CoA ligase (ADP-forming) (MNXR9724_i), EC 6.2.1.13
   CoA + acetate + ATP <-> acetyl-CoA(4-) + ADP + phosphate  (intracellular)
   Genes: LBF_3332
   KEGG R00229

25. acetyl-CoA:3-methyl-2-oxobutanoate C-acetyltransferase (thioester-hydrolysing, carboxymethyl-forming) (MNXR3135_i), EC 2.3.3.13, 4.1.3.12
   H2O + acetyl-CoA(4-) + 3-methyl-2-oxobutanoate <-> H(+) + CoA + (2S)-2-isopropylmalate(2-)  (intracellular)
   Genes: LBF_1067 or LBF_1792
   KEGG R01213

26. Acetyl-CoA:formate C-acetyltransferase (MNXR4175_i), EC 1.97.1.4, 2.3.1.54
   CoA + pyruvate <-> acetyl-CoA(4-) + formate  (intracellular)
   Genes: LBF_1023 or LBF_1505 or LBF_1506 or LBF_1848 or LBF_2820
   KEGG R00212

27. enzyme N6-(dihydrolipoyl)lysine:NAD+ oxidoreductase (MNXR60456_i), EC 1.8.1.4
   H(+) + NADH(2-) + Enzyme N6-(lipoyl)lysine <-> dihydrolipoylprotein + NAD(+)  (intracellular)
   Genes: LBF_1023 or LBF_1848 or LBF_2820 or LBF_1022 or LBF_1024 or LBF_1505 or LBF_1506
   KEGG R07618

28. ATP:pyruvate,water phosphotransferase (MNXR4414_i), EC 2.7.9.2
   H2O + pyruvate + ATP <-> 2 H(+) + AMP + phosphoenolpyruvate + phosphate  (intracellular)
   Genes: LBF_0740 or LBF_4260
   KEGG R00199

29. (R)-S-Lactoylglutathione methylglyoxal-lyase (isomerizing) (MNXR3231_i), EC 4.4.1.5
   methylglyoxal + glutathione <-> (R)-S-lactoylglutathionate(1-)  (intracellular)
   Genes: LBF_0738 or LBF_1438
   KEGG R02530

30. (R)-S-Lactoylglutathione hydrolase (MNXR2772_i), EC 3.1.2.6
   H(+) + (R)-lactate + glutathione <-> (R)-S-lactoylglutathionate(1-) + H2O  (intracellular)
   Genes: LBF_1845 or LBF_2549
   KEGG R01736

31. Succinate:ubiquinone oxidoreductase (MNXR35686_i), EC 1.3.5.1
   succinate(2-) + Ubiquinone <-> Ubiquinol + fumarate(2-)  (intracellular)
   Genes: LBF_1645 or LBF_1646 or LBF_1647 or LBF_3026
   KEGG R02164